Reactions with no subsystem in an organism or community that the file does not name (part 2 of 7)
Subsystem of Model Exported from COBRA Toolbox (pwendering/COMMIT), a genome-scale metabolic model of an organism or community that the file does not name. It holds 1587 reactions and 803 genes.

reaction | equation | compartment | EC | gene rule | PMID
MNXR138506_c | S-Adenosyl-L-methionine + L-Homocysteine -> H+ + S-Adenosyl-L-homocysteine + L-Methionine | cytosol | - | Soil802|Soil802.peg.3972 | -
MNXR113966_c | 4 S-Adenosyl-L-methionine + tRNA containing 6-isopentenyladenosine + Sulfur donor <-> S-Adenosyl-L-homocysteine + 5'-Deoxyadenosine + L-Methionine + 2-Methylthio-N6-dimethylallyladenine in tRNA | cytosol | - | Soil802|Soil802.peg.3146 | -
MNXR113968_c | 2 S-Adenosyl-L-methionine + 2-Thio-N6-dimethylallyladenine in tRNA <-> S-Adenosyl-L-homocysteine + 2-Methylthio-N6-dimethylallyladenine in tRNA | cytosol | - | Soil802|Soil802.peg.3146 | -
MNXR113967_c | 2 S-Adenosyl-L-methionine + tRNA containing 6-isopentenyladenosine + Sulfur donor <-> 5'-Deoxyadenosine + L-Methionine + 2-Thio-N6-dimethylallyladenine in tRNA | cytosol | - | Soil802|Soil802.peg.3146 | -
MNXR101407_c | H2O + ATP + L-Methionine -> Diphosphate + S-Adenosyl-L-methionine + Phosphate | cytosol | - | Soil802|Soil802.peg.2892 | -
MNXR95819_c | 2 S-Adenosyl-L-methionine + 2-Demethylmenaquinol 8 -> H+ + S-Adenosyl-L-homocysteine + Menaquinol 8 | cytosol | - | Soil802|Soil802.peg.3935 | -
MNXR99637_c | Menaquinol 8 + Fumarate -> Succinate + Menaquinone 8 | cytosol | - | (Soil802|Soil802.peg.2515 and Soil802|Soil802.peg.2516 and Soil802|Soil802.peg.2517 and Soil802|Soil802.peg.2518) or (Soil802|Soil802.peg.2515 and Soil802|Soil802.peg.2516 and Soil802|Soil802.peg.2517 and Soil802|Soil802.peg.2950) or (Soil802|Soil802.peg.2515 and Soil802|Soil802.peg.2516 and Soil802|Soil802.peg.2517 and Soil802|Soil802.peg.2951) | -
MNXR138153_c | Benzylsuccinate + Succinyl-CoA <-> Succinate + Benzylsuccinyl-CoA | cytosol | - | Soil802|Soil802.peg.2569 | -
MNXR104614_c | 4 H+ + Benzoate + Succinyl-CoA <-> Benzoyl-CoA + Succinate | cytosol | - | Soil802|Soil802.peg.251 | -
MNXR104615_c | 4-Hydroxybenzoate + Succinyl-CoA <-> Succinate + 4 hydroxybenoyl CoA | cytosol | - | Soil802|Soil802.peg.251 | -
MNXR104635_c | CoA + Succinate + ATP <-> ADP + Phosphate + Succinyl-CoA | cytosol | - | Soil802|Soil802.peg.2543 or (Soil802|Soil802.peg.2581 and Soil802|Soil802.peg.2582) | -
MNXR94940_c | 3-Oxoadipate + Succinyl-CoA -> 3-Oxoadipyl-CoA + Succinate | cytosol | - | - | -
MNXR94967_c | CoA + 3-Oxoadipyl-CoA -> Acetyl-CoA + Succinyl-CoA | cytosol | - | Soil802|Soil802.peg.3677 | -
MNXR99416_c | 8 H+ + Acetyl-CoA + 3 Malonyl-CoA + 6 NADPH -> 4 CoA + 3 CO2 + 2 H2O + 6 NADP+ + Octanoate (n-C8:0) | cytosol | - | Soil802|Soil802.peg.3655 or (Soil802|Soil802.peg.390 and Soil802|Soil802.peg.577) | -
MNXR99205_c | CoA + ATP + Octanoate (n-C8:0) -> Diphosphate + AMP + Octanoyl-CoA (n-C8:0CoA) | cytosol | - | Soil802|Soil802.peg.201 | -
MNXR95304_c | FAD + Octanoyl-CoA (n-C8:0CoA) <-> FADH2 + Trans-Oct-2-enoyl-CoA | cytosol | - | Soil802|Soil802.peg.1375 or Soil802|Soil802.peg.2441 or Soil802|Soil802.peg.305 or Soil802|Soil802.peg.3484 | -
MNXR118568_c | H+ + Octanoyl-CoA (n-C8:0CoA) + an oxidized electron-transfer flavoprotein <-> Trans-Oct-2-enoyl-CoA + a reduced electron-transfer flavoprotein | cytosol | - | Soil802|Soil802.peg.386 or Soil802|Soil802.peg.3484 or Soil802|Soil802.peg.2441 or Soil802|Soil802.peg.2460 or Soil802|Soil802.peg.1709 or Soil802|Soil802.peg.3261 or Soil802|Soil802.peg.3436 | -
MNXR115742_c | H+ + Butanoyl-CoA + an oxidized electron-transfer flavoprotein <-> Crotonoyl-CoA + a reduced electron-transfer flavoprotein | cytosol | - | Soil802|Soil802.peg.1709 or Soil802|Soil802.peg.2441 or Soil802|Soil802.peg.3835 | -
MNXR95305_c | H+ + NADH + Crotonoyl-CoA -> Butanoyl-CoA + NAD+ | cytosol | - | Soil802|Soil802.peg.1709 or Soil802|Soil802.peg.2441 or Soil802|Soil802.peg.2460 | -
MNXR99260_c | H2O + Butanoyl-CoA + FAD + NAD+ -> H+ + NADH + Acetoacetyl-CoA + FADH2 | cytosol | - | Soil802|Soil802.peg.288 | -
MNXR100660_c | Acetoacetyl-CoA + H2O + Acetyl-CoA -> H+ + CoA + Hydroxymethylglutaryl CoA | cytosol | - | - | -
MNXR100662_c | Hydroxymethylglutaryl CoA -> Acetoacetate + Acetyl-CoA | cytosol | - | Soil802|Soil802.peg.1740 | -
MNXR102148_c | Acetoacetate + Succinyl-CoA -> Acetoacetyl-CoA + Succinate | cytosol | - | Soil802|Soil802.peg.2418 or (Soil802|Soil802.peg.2417 and Soil802|Soil802.peg.2418) | -
MNXR95194_c_2 | CoA + Acetoacetyl-CoA -> 2 Acetyl-CoA | cytosol | - | Soil802|Soil802.peg.2704 or Soil802|Soil802.peg.3839 or Soil802|Soil802.peg.388 | -
MNXR138455_c | Acetyl-CoA + D-Glucosamine 1-phosphate -> H+ + CoA + N-Acetyl-D-glucosamine 1-phosphate | cytosol | - | Soil802|Soil802.peg.2765 | -
MNXR100751_c | Hexanoate (n-C6:0) + Acetyl-CoA -> Hexanoyl-CoA (n-C6:0CoA) + Acetate | cytosol | - | - | -
MNXR95303_c | Hexanoyl-CoA (n-C6:0CoA) + FAD <-> FADH2 + Trans-Hex-2-enoyl-CoA | cytosol | - | Soil802|Soil802.peg.1375 or Soil802|Soil802.peg.2441 or Soil802|Soil802.peg.305 or Soil802|Soil802.peg.3484 | -
MNXR95308_c | H+ + NADH + Trans-Hex-2-enoyl-CoA -> Hexanoyl-CoA (n-C6:0CoA) + NAD+ | cytosol | - | Soil802|Soil802.peg.1709 or Soil802|Soil802.peg.2441 | -
MNXR99139_c | Hexanoyl-CoA (n-C6:0CoA) + H2O -> H+ + CoA + Hexanoate (n-C6:0) | cytosol | - | Soil802|Soil802.peg.3251 | -
MNXR95413_c | CoA + Acetate + ATP -> Diphosphate + AMP + Acetyl-CoA | cytosol | - | Soil802|Soil802.peg.1175 or Soil802|Soil802.peg.1208 | -
MNXR100911_c | 23 H+ + Acetyl-CoA + 8 Malonyl-CoA + 16 NADPH -> 9 CoA + 8 CO2 + 7 H2O + Octadecanoate (n-C18:0) + 16 NADP+ | cytosol | - | Soil802|Soil802.peg.3256 or (Soil802|Soil802.peg.3256 and Soil802|Soil802.peg.751) | -
MNXR94776_c | 2-Acyl-sn-glycero-3-phosphoglycerol (n-C18:0) + Octadecanoate (n-C18:0) + ATP -> Diphosphate + AMP + Phosphatidylglycerol (dioctadecanoyl, n-C18:0) | cytosol | - | - | -
MNXR99259_c | 9 CoA + 8 H2O + Octadecanoate (n-C18:0) + ATP + 8 FAD + 8 NAD+ -> 8 H+ + 8 NADH + Diphosphate + AMP + 9 Acetyl-CoA + 8 FADH2 | cytosol | - | (Soil802|Soil802.peg.1276 and Soil802|Soil802.peg.288 and Soil802|Soil802.peg.3839) or (Soil802|Soil802.peg.1964 and Soil802|Soil802.peg.2310 and Soil802|Soil802.peg.3839) | -
MNXR100913_c | H+ + Malonyl-[acyl-carrier protein] + Acetyl-CoA -> CoA + Acetoacetyl-ACP + CO2 | cytosol | - | Soil802|Soil802.peg.1053 or Soil802|Soil802.peg.3049 | -
MNXR96373_c | 11 H+ + Acetoacetyl-ACP + 3 Malonyl-[acyl-carrier protein] + 8 NADPH -> 3 CO2 + 4 H2O + 8 NADP+ + 3 Acyl carrier protein + Decanoyl-ACP (n-C10:0ACP) | cytosol | - | Soil802|Soil802.peg.3153 or (Soil802|Soil802.peg.1998 and Soil802|Soil802.peg.3153) | -
MNXR99388_c | 3 H+ + Malonyl-[acyl-carrier protein] + 2 NADPH + Decanoyl-ACP (n-C10:0ACP) -> CO2 + H2O + 2 NADP+ + Dodecanoyl-ACP (n-C12:0ACP) + Acyl carrier protein | cytosol | - | Soil802|Soil802.peg.3153 or (Soil802|Soil802.peg.1998 and Soil802|Soil802.peg.3153) | -
MNXR94957_c | H+ + Malonyl-[acyl-carrier protein] + Dodecanoyl-ACP (n-C12:0ACP) -> CO2 + 3-Oxotetradecanoyl-[acyl-carrier protein] + Acyl carrier protein | cytosol | - | Soil802|Soil802.peg.3049 | -
MNXR94944_c | H+ + 3-Oxotetradecanoyl-[acyl-carrier protein] + NADPH -> NADP+ + (R)-3-Hydroxytetradecanoyl-[acyl-carrier protein] | cytosol | - | Soil802|Soil802.peg.287 or Soil802|Soil802.peg.578 or Soil802|Soil802.peg.389 | -
MNXR114020_c | H+ + CoA + hexadecanoyl acp <-> Palmitoyl-CoA (n-C16:0CoA) + Acyl carrier protein | cytosol | - | Soil802|Soil802.peg.3046 | -
MNXR95301_c | FAD + Palmitoyl-CoA (n-C16:0CoA) <-> FADH2 + Trans-Hexadec-2-enoyl-CoA | cytosol | - | Soil802|Soil802.peg.1375 or Soil802|Soil802.peg.2441 or Soil802|Soil802.peg.305 or Soil802|Soil802.peg.3484 | -
MNXR96941_c | Hexadecenoyl-CoA (n-C16:1CoA) <-> Trans-Hexadec-2-enoyl-CoA | cytosol | - | Soil802|Soil802.peg.2277 or Soil802|Soil802.peg.288 or Soil802|Soil802.peg.3437 or Soil802|Soil802.peg.3831 | -
MNXR97892_c | H2O + Trans-Hexadec-2-enoyl-CoA -> (S)-3-Hydroxyhexadecanoyl-CoA | cytosol | - | Soil802|Soil802.peg.1964 or Soil802|Soil802.peg.288 or Soil802|Soil802.peg.3837 or Soil802|Soil802.peg.3831 or Soil802|Soil802.peg.2450 or Soil802|Soil802.peg.2277 | -
MNXR100548_c_2 | NAD+ + (S)-3-Hydroxyhexadecanoyl-CoA -> H+ + NADH + 3-Oxohexadecanoyl-CoA | cytosol | - | Soil802|Soil802.peg.1708 or Soil802|Soil802.peg.288 | -
MNXR95203_c_2 | CoA + 3-Oxohexadecanoyl-CoA -> Acetyl-CoA + Tetradecanoyl-CoA (n-C14:0CoA) | cytosol | - | Soil802|Soil802.peg.2704 or Soil802|Soil802.peg.3839 or Soil802|Soil802.peg.388 | -
MNXR100915_c | 22 H+ + Acetyl-CoA + 8 Malonyl-CoA + 15 NADPH -> 9 CoA + 8 CO2 + 7 H2O + Octadecenoate (n-C18:1) + 15 NADP+ | cytosol | - | Soil802|Soil802.peg.3256 or (Soil802|Soil802.peg.3256 and Soil802|Soil802.peg.751) | -
MNXR100917_c | 17 H+ + Acetyl-CoA + 6 Malonyl-CoA + 12 NADPH -> 7 CoA + 6 CO2 + Tetradecanoate (n-C14:0) + 5 H2O + 12 NADP+ | cytosol | - | Soil802|Soil802.peg.3256 or (Soil802|Soil802.peg.3256 and Soil802|Soil802.peg.751) | -
MNXR99396_c | 3 H+ + Tetradecanoate (n-C14:0) + Malonyl-CoA + 2 NADPH -> Hexadecanoate (n-C16:0) + CoA + CO2 + H2O + 2 NADP+ | cytosol | - | Soil802|Soil802.peg.3655 or (Soil802|Soil802.peg.390 and Soil802|Soil802.peg.577) | -
MNXR94774_c | Hexadecanoate (n-C16:0) + ATP + 2-Acyl-sn-glycero-3-phosphoglycerol (n-C16:0) -> Diphosphate + AMP + Phosphatidylglycerol (dihexadecanoyl, n-C16:0) | cytosol | - | - | -
MNXR99153_c | Hexadecanoate (n-C16:0) + CoA + ATP -> Diphosphate + AMP + Palmitoyl-CoA (n-C16:0CoA) | cytosol | - | Soil802|Soil802.peg.1069 or Soil802|Soil802.peg.2172 or Soil802|Soil802.peg.3407 | -
MNXR97238_c | H+ + O2 + NADPH + Palmitoyl-CoA (n-C16:0CoA) -> 2 H2O + NADP+ + Hexadecenoyl-CoA (n-C16:1CoA) | cytosol | - | Soil802|Soil802.peg.2571 | -
MNXR99132_c | H2O + Hexadecenoyl-CoA (n-C16:1CoA) -> H+ + CoA + Hexadecenoate (n-C16:1) | cytosol | - | Soil802|Soil802.peg.3251 or Soil802|Soil802.peg.3826 | -
MNXR94775_c | ATP + 2-Acyl-sn-glycero-3-phosphoglycerol (n-C16:1) + Hexadecenoate (n-C16:1) -> Diphosphate + AMP + Phosphatidylglycerol (dihexadec-9-enoyl, n-C16:1) | cytosol | - | - | -
MNXR99156_c | CoA + ATP + Hexadecenoate (n-C16:1) -> Diphosphate + AMP + Hexadecenoyl-CoA (n-C16:1CoA) | cytosol | - | Soil802|Soil802.peg.1069 or Soil802|Soil802.peg.3407 | -
MNXR99247_c | 8 CoA + 7 H2O + ATP + 6 FAD + 7 NAD+ + Hexadecenoate (n-C16:1) -> 7 H+ + 7 NADH + Diphosphate + AMP + 8 Acetyl-CoA + 6 FADH2 | cytosol | - | Soil802|Soil802.peg.1964 and Soil802|Soil802.peg.2310 and Soil802|Soil802.peg.3839 | -
MNXR100923_c | 19 H+ + Acetyl-CoA + 7 Malonyl-CoA + 13 NADPH -> 8 CoA + 7 CO2 + 6 H2O + 13 NADP+ + Hexadecenoate (n-C16:1) | cytosol | - | Soil802|Soil802.peg.3256 or (Soil802|Soil802.peg.3256 and Soil802|Soil802.peg.751) | -
MNXR100924_c | 20 H+ + Acetyl-CoA + 7 Malonyl-CoA + 14 NADPH -> Hexadecanoate (n-C16:0) + 8 CoA + 7 CO2 + 6 H2O + 14 NADP+ | cytosol | - | Soil802|Soil802.peg.3256 or (Soil802|Soil802.peg.3256 and Soil802|Soil802.peg.751) | -
MNXR99257_c | Hexadecanoate (n-C16:0) + 8 CoA + 7 H2O + ATP + 7 FAD + 7 NAD+ -> 7 H+ + 7 NADH + Diphosphate + AMP + 8 Acetyl-CoA + 7 FADH2 | cytosol | - | (Soil802|Soil802.peg.1276 and Soil802|Soil802.peg.288 and Soil802|Soil802.peg.3839) or (Soil802|Soil802.peg.1964 and Soil802|Soil802.peg.2310 and Soil802|Soil802.peg.3839) | -
MNXR101347_c | H2O + Acetyl-CoA + Glyoxylate -> H+ + CoA + L-Malate | cytosol | - | Soil802|Soil802.peg.1203 | -
MNXR99705_c | H2O + Fumarate <-> L-Malate | cytosol | - | Soil802|Soil802.peg.2680 or Soil802|Soil802.peg.3567 | -
MNXR101439_c | NAD+ + L-Malate <-> H+ + NADH + Oxaloacetate | cytosol | - | Soil802|Soil802.peg.2539 | -
MNXR96079_c | 2-Oxoglutarate + L-Aspartate <-> Oxaloacetate + L-Glutamate | cytosol | - | Soil802|Soil802.peg.1062 or Soil802|Soil802.peg.1379 or Soil802|Soil802.peg.3084 or Soil802|Soil802.peg.3649 | -
MNXR102097_c | H+ + Oxaloacetate -> CO2 + Pyruvate | cytosol | - | Soil802|Soil802.peg.1766 | -
MNXR96038_c | Pyruvate + L-Arginine <-> 2-Oxoarginine + L-Alanine | cytosol | - | - | -
MNXR102132_c | H+ + 2-Oxoarginine -> CO2 + 4-Guanidinobutanal | cytosol | - | Soil802|Soil802.peg.3697 | -
MNXR100083_c | 4-Guanidinobutanal + H2O + NAD+ -> 2 H+ + NADH + 4 Guanidinobutanoate | cytosol | - | Soil802|Soil802.peg.3719 | -
MNXR100467_c | 4 Guanidinobutanoate + H2O -> Urea + 4-Aminobutanoate | cytosol | - | Soil802|Soil802.peg.3698 | -
MNXR113544_c | 4-Aminobutanoate + Pyruvate <-> Succinic semialdehyde + 2 L-Alanine | cytosol | - | Soil802|Soil802.peg.2122 or Soil802|Soil802.peg.3754 | -
MNXR104540_c | Succinic semialdehyde + H2O + NAD+ -> 2 H+ + NADH + Succinate | cytosol | - | Soil802|Soil802.peg.1426 or Soil802|Soil802.peg.3241 or Soil802|Soil802.peg.3764 or Soil802|Soil802.peg.3840 or (Soil802|Soil802.peg.1426 and Soil802|Soil802.peg.2646) | -
MNXR99641_c | Ubiquinone-8 + Succinate <-> Ubiquinol-8 + Fumarate | cytosol | - | Soil802|Soil802.peg.2951 or (Soil802|Soil802.peg.2517 and Soil802|Soil802.peg.2516 and Soil802|Soil802.peg.2515) or Soil802|Soil802.peg.2517 or (Soil802|Soil802.peg.2951 and Soil802|Soil802.peg.2950) or Soil802|Soil802.peg.2518 | -
MNXR95493_c | N6-(1,2-Dicarboxyethyl)-AMP <-> AMP + Fumarate | cytosol | - | Soil802|Soil802.peg.1336 | -
MNXR108966_c | (S)-2-[5-Amino-1-(5-phospho-D-ribosyl)imidazole-4-carboxamido]succinate <-> 5-Amino-1-(5-Phospho-D-ribosyl)imidazole-4-carboxamide + Fumarate | cytosol | - | Soil802|Soil802.peg.1336 | -
MNXR95639_c | 10-Formyltetrahydrofolate + 5-Amino-1-(5-Phospho-D-ribosyl)imidazole-4-carboxamide <-> 5-Formamido-1-(5-phospho-D-ribosyl)imidazole-4-carboxamide + 5,6,7,8-Tetrahydrofolate | cytosol | - | Soil802|Soil802.peg.2576 | -
MNXR100783_c | IMP + H2O <-> 5-Formamido-1-(5-phospho-D-ribosyl)imidazole-4-carboxamide | cytosol | - | Soil802|Soil802.peg.2576 | -
MNXR139287_c | 10-Formyltetrahydrofolate + 5-Amino-1-(5-Phospho-D-ribosyl)imidazole-4-carboxamide <-> 5-Formamido-1-(5-phospho-D-ribosyl)imidazole-4-carboxamide + Tetrahydrofolate | cytosol | - | Soil802|Soil802.peg.2576 and Soil802|Soil802.peg.2576 | -
MNXR140005_c | 5-Amino-1-(5-Phospho-D-ribosyl)imidazole-4-carboxamide + FORMYL-THF-GLU-N <-> 5-Formamido-1-(5-phospho-D-ribosyl)imidazole-4-carboxamide + Tetrahydrofolate | cytosol | - | Soil802|Soil802.peg.2576 | -
MNXR141852_c | H2O + Glycine + 5 10 Methylenetetrahydrofolate <-> L-Serine + Tetrahydrofolate | cytosol | - | Soil802|Soil802.peg.1933 | -
MNXR100142_c | L-Serine + 5,6,7,8-Tetrahydrofolate <-> 5,10-Methylenetetrahydrofolate + H2O + Glycine | cytosol | - | Soil802|Soil802.peg.1933 | -
MNXR101702_c | 5,10-Methylenetetrahydrofolate + H2O + 3-Methyl-2-oxobutanoate -> 5,6,7,8-Tetrahydrofolate + 2-Dehydropantoate | cytosol | - | Soil802|Soil802.peg.3000 | -
MNXR97401_c | H+ + 7,8-Dihydrofolate + NADPH <-> NADP+ + 5,6,7,8-Tetrahydrofolate | cytosol | - | Soil802|Soil802.peg.3169 | -
MNXR99623_c | 10-Formyltetrahydrofolate + N1-(5-Phospho-D-ribosyl)glycinamide <-> H+ + N2-Formyl-N1-(5-phospho-D-ribosyl)glycinamide + 5,6,7,8-Tetrahydrofolate | cytosol | - | Soil802|Soil802.peg.2577 | -
MNXR138721_c | H2O + ATP + L-Glutamine + N2-Formyl-N1-(5-phospho-D-ribosyl)glycinamide -> H+ + 2-(Formamido)-N1-(5-phospho-D-ribosyl)acetamidine + ADP + L-Glutamate + Phosphate | cytosol | - | Soil802|Soil802.peg.1499 or (Soil802|Soil802.peg.1500 and Soil802|Soil802.peg.1501) | -
MNXR138720_c | ATP + 2-(Formamido)-N1-(5-phospho-D-ribosyl)acetamidine -> 2 H+ + 5-amino-1-(5-phospho-D-ribosyl)imidazole + ADP + Phosphate | cytosol | - | Soil802|Soil802.peg.1516 | -
MNXR95646_c | CO2 + 5-amino-1-(5-phospho-D-ribosyl)imidazole <-> H+ + 5-amino-1-(5-phospho-D-ribosyl)imidazole-4-carboxylate | cytosol | - | (Soil802|Soil802.peg.2396 and Soil802|Soil802.peg.2446) or (Soil802|Soil802.peg.2445 and Soil802|Soil802.peg.2446) | -
MNXR108987_c | ATP + L-Aspartate + 5-amino-1-(5-phospho-D-ribosyl)imidazole-4-carboxylate -> H+ + (S)-2-[5-Amino-1-(5-phospho-D-ribosyl)imidazole-4-carboxamido]succinate + ADP + Phosphate | cytosol | - | Soil802|Soil802.peg.1497 | -
MNXR108735_c | H+ + 5-amino-1-(5-phospho-D-ribosyl)imidazole-4-carboxylate -> CO2 + AIR | cytosol | - | (Soil802|Soil802.peg.2445 and Soil802|Soil802.peg.2446) or Soil802|Soil802.peg.2446 or Soil802|Soil802.peg.2445 | -
MNXR134814_c | ATP + AIR + Bicarbonate -> H+ + 5-amino-1-(5-phospho-D-ribosyl)imidazole-4-carboxylate + ADP + Phosphate | cytosol | - | Soil802|Soil802.peg.2445 and Soil802|Soil802.peg.2446 | -
MNXR103158_c | ATP + L-Aspartate + 5-amino-1-(5-phospho-D-ribosyl)imidazole-4-carboxylate -> H+ + ADP + Phosphate + SAICAR | cytosol | - | Soil802|Soil802.peg.1497 | -
MNXR95494_c | SAICAR <-> H+ + 5-Amino-1-(5-Phospho-D-ribosyl)imidazole-4-carboxamide + Fumarate | cytosol | - | Soil802|Soil802.peg.1336 | -
MNXR138059_c | N(omega)-(L-Arginino)succinate <-> L-Arginine + Fumarate | cytosol | - | Soil802|Soil802.peg.2003 or Soil802|Soil802.peg.2954 | -
MNXR96981_c | Cyanophycin (multi-Larginyl-poli [L--aspartic acid]) polimer (n) + 2 ATP + L-Aspartate + L-Arginine -> 2 H+ + Cyanophycin (multi-Larginyl-poli [L--aspartic acid]) polimer (n+2) + 2 ADP + 2 Phosphate | cytosol | - | Soil802|Soil802.peg.575 | -
MNXR96980_c | Cyanophycin (multi-Larginyl-poli [L--aspartic acid]) polimer (n+2) + 2 H2O -> Cyanophycin (multi-Larginyl-poli [L--aspartic acid]) polimer (n) + L-Aspartate + L-Arginine | cytosol | - | Soil802|Soil802.peg.574 | -
MNXR95495_c | IMP + L-Aspartate + GTP -> 2 H+ + GDP + N6-(1,2-Dicarboxyethyl)-AMP + Phosphate | cytosol | - | Soil802|Soil802.peg.1491 | -
MNXR138060_c | L-Citrulline + ATP + L-Aspartate -> H+ + Diphosphate + AMP + N(omega)-(L-Arginino)succinate | cytosol | - | Soil802|Soil802.peg.2003 | -
MNXR96077_c | H+ + L-Aspartate -> CO2 + Beta-Alanine | cytosol | - | Soil802|Soil802.peg.1716 or Soil802|Soil802.peg.4031 | -
MNXR102345_c | Beta-Alanine + ATP + (R)-Pantoate -> H+ + Diphosphate + AMP + (R)-Pantothenate | cytosol | - | Soil802|Soil802.peg.4032 | -
MNXR103050_c | ATP + (R)-Pantothenate -> H+ + D-4'-Phosphopantothenate + ADP | cytosol | - | Soil802|Soil802.peg.2679 | -
MNXR103118_c | D-4'-Phosphopantothenate + L-Cysteine + CTP -> H+ + CDP + N-((R)-4-Phosphopantothenoyl)-L-cysteine + Phosphate | cytosol | - | Soil802|Soil802.peg.2893 | -
MNXR97047_c | ATP + CMP <-> CDP + ADP | cytosol | - | Soil802|Soil802.peg.4032 or Soil802|Soil802.peg.434 | -
MNXR104064_c | CDP + Reduced thioredoxin -> Oxidized thioredoxin + H2O + DCDP | cytosol | - | Soil802|Soil802.peg.2267 or Soil802|Soil802.peg.3373 or Soil802|Soil802.peg.351 or Soil802|Soil802.peg.826 or (Soil802|Soil802.peg.351 and Soil802|Soil802.peg.352) | -
MNXR104766_c | H+ + Oxidized thioredoxin + NADPH -> NADP+ + Reduced thioredoxin | cytosol | - | Soil802|Soil802.peg.1392 or Soil802|Soil802.peg.2716 or Soil802|Soil802.peg.3373 or Soil802|Soil802.peg.712 or Soil802|Soil802.peg.826 or Soil802|Soil802.peg.827 | -
MNXR101484_c | L-Methionine Sulfoxide + Reduced thioredoxin -> Oxidized thioredoxin + H2O + L-Methionine | cytosol | - | Soil802|Soil802.peg.2699 or Soil802|Soil802.peg.3373 or (Soil802|Soil802.peg.2699 and Soil802|Soil802.peg.3373) or (Soil802|Soil802.peg.2699 and Soil802|Soil802.peg.826) | -
MNXR138033_c | H+ + Thiosulfate + O Acetyl L homoserine + 2 Reduced thioredoxin <-> 3 Sulfite + 2 Oxidized thioredoxin + Acetate + L-Homocysteine | cytosol | - | Soil802|Soil802.peg.2696 or Soil802|Soil802.peg.82 | -
MNXR104650_c | 3 H2O + 3 NADP+ + Hydrogen sulfide <-> 5 H+ + Sulfite + 3 NADPH | cytosol | - | - | -
MNXR135077_c | 3 H2O + Hydrogen sulfide + 3 Oxidized ferredoxin <-> 6 H+ + Sulfite + 3 Reduced ferredoxin | cytosol | - | Soil802|Soil802.peg.591 | -
MNXR104649_c | 3 Sulfite + H2O + O2 -> sulfate + Hydrogen peroxide | cytosol | - | Soil802|Soil802.peg.1511 | -
MNXR95863_c | Adenosine 5'-phosphosulfate + ATP <-> P1,P4-Bis(5'-adenosyl) tetraphosphate + sulfate | cytosol | - | Soil802|Soil802.peg.398 | -
MNXR95856_c | P1,P4-Bis(5'-adenosyl) tetraphosphate + H2O -> 2 H+ + 2 ADP | cytosol | - | Soil802|Soil802.peg.398 | -
MNXR95435_c | H+ + ATP + ADP <-> P1,P4-Bis(5'-adenosyl) tetraphosphate + Phosphate | cytosol | - | Soil802|Soil802.peg.398 | -
MNXR139878_c | 3 Sulfite + H2O + Quinone <-> sulfate + Hydroquinone (C15603) | cytosol | - | Soil802|Soil802.peg.1029 | -
MNXR139707_c | Nitrate + Hydroquinone (C15603) <-> Nitrite + H2O + Quinone | cytosol | - | Soil802|Soil802.peg.3741 or Soil802|Soil802.peg.3742 or Soil802|Soil802.peg.3744 | -
MNXR106691_c | Nitrite + H2O + 2 an oxidized unknown electron carrier <-> Nitrate + Reduced acceptor | cytosol | - | Soil802|Soil802.peg.3348 or Soil802|Soil802.peg.3349 or Soil802|Soil802.peg.3741 or Soil802|Soil802.peg.3742 or Soil802|Soil802.peg.3744 | -
MNXR134590_c | NADH + 2 NO + 2 O2 <-> H+ + 2 Nitrate + NAD+ | cytosol | - | Soil802|Soil802.peg.2570 | -
MNXR134591_c | 2 NO + 2 O2 + NADPH <-> H+ + 2 Nitrate + NADP+ | cytosol | - | Soil802|Soil802.peg.2570 | -
MNXR123174_c | Nitrate + Menaquinol -> Nitrite + Menaquinone + H2O | cytosol | - | Soil802|Soil802.peg.3741 or Soil802|Soil802.peg.3744 | -
MNXR139024_c | Nitrite + H2O + 2 Ferricytochrome c C42H52FeN8O6S2 <-> 2 H+ + Nitrate + 4 Cytochrome c2 plus | cytosol | - | Soil802|Soil802.peg.3348 or Soil802|Soil802.peg.3741 or Soil802|Soil802.peg.3742 or Soil802|Soil802.peg.3744 | -
MNXR123388_c | Ubiquinol + Nitrate -> Nitrite + Ubiquinone + H2O | cytosol | - | Soil802|Soil802.peg.3741 | -
MNXR101913_c | 2 H+ + Nitrate + 4 Reduced ferredoxin -> Nitrite + H2O + 4 Oxidized ferredoxin | cytosol | - | Soil802|Soil802.peg.3348 | -
MNXR99642_c | NADP+ + Reduced ferredoxin <-> H+ + NADPH + Oxidized ferredoxin | cytosol | - | Soil802|Soil802.peg.3912 and Soil802|Soil802.peg.3913 | -
MNXR102196_c | H+ + CoA + 2-Oxoglutarate + Oxidized ferredoxin -> CO2 + Succinyl-CoA + Reduced ferredoxin | cytosol | - | - | -
MNXR109914_c | 2 H+ + 1-hydroxy-2-methyl-2-(E)-butenyl 4-diphosphate + 4 Reduced ferredoxin -> H2O + Isopentenyl diphosphate + 4 Oxidized ferredoxin | cytosol | - | Soil802|Soil802.peg.3559 | -
MNXR106859_c | CoA + 2-Oxoglutarate + 4 Oxidized ferredoxin <-> H+ + CO2 + Succinyl-CoA + 4 Reduced ferredoxin | cytosol | - | Soil802|Soil802.peg.3912 or Soil802|Soil802.peg.3913 | -
MNXR111778_c | 2 H+ + 1-hydroxy-2-methyl-2-(E)-butenyl 4-diphosphate + 4 Reduced ferredoxin -> Dimethylallyl diphosphate + H2O + 4 Oxidized ferredoxin | cytosol | - | Soil802|Soil802.peg.3559 | -
MNXR100796_c | Isopentenyl diphosphate <-> Dimethylallyl diphosphate | cytosol | - | Soil802|Soil802.peg.1050 | -
MNXR100551_c | H2 + 4 Oxidized ferredoxin <-> 2 H+ + 4 Reduced ferredoxin | cytosol | - | Soil802|Soil802.peg.3890 or Soil802|Soil802.peg.3926 or Soil802|Soil802.peg.3930 | -
MNXR108126_c | 2 H+ + O2 + 2 Stearoyl acyl carrier protein + 4 Reduced ferredoxin -> 2 H2O + 2 Octadecenoyl ACP + 4 Oxidized ferredoxin | cytosol | - | Soil802|Soil802.peg.1796 | -
MNXR113463_c | H2O + 2 L-Glutamate + 4 Oxidized ferredoxin -> 2 H+ + 2 Ammonium + 2-Oxoglutarate + 4 Reduced ferredoxin | cytosol | - | Soil802|Soil802.peg.2846 | -
MNXR121194_c | 3 H+ + 2 O2 + Nocardicin C + 8 Reduced ferredoxin -> 3 H2O + nocardicin A + 8 Oxidized ferredoxin | cytosol | - | Soil802|Soil802.peg.3558 | -
MNXR103066_c | 2 H+ + CO2 + Acetyl-CoA + 4 Reduced ferredoxin <-> CoA + Pyruvate + 4 Oxidized ferredoxin | cytosol | - | Soil802|Soil802.peg.3912 or Soil802|Soil802.peg.3913 | -
MNXR104324_c | 3 H2O + 2 Selenide + 12 Oxidized ferredoxin <-> 8 H+ + selenite + 12 Reduced ferredoxin | cytosol | - | Soil802|Soil802.peg.591 | -
MNXR100245_c | 2 H+ + 2-Oxoglutarate + L-Glutamine + 4 Reduced ferredoxin -> 4 L-Glutamate + 4 Oxidized ferredoxin | cytosol | - | Soil802|Soil802.peg.2846 | -
MNXR95904_c | 2-Oxoglutarate + 5-Aminopentanoate <-> 5-Oxopentanoate + L-Glutamate | cytosol | - | Soil802|Soil802.peg.986 | -
MNXR102248_c | 5-Oxopentanoate + H2O + NAD+ -> 2 H+ + NADH + Glutarate | cytosol | - | Soil802|Soil802.peg.1426 or Soil802|Soil802.peg.3764 or Soil802|Soil802.peg.3840 or Soil802|Soil802.peg.3881 | -
MNXR100212_c | Glutarate + CoA + ATP -> Glutaryl-CoA + ADP + Phosphate | cytosol | - | - | -
MNXR100293_c | H+ + FAD + Glutaryl-CoA -> CO2 + Crotonoyl-CoA + FADH2 | cytosol | - | Soil802|Soil802.peg.3660 | -
MNXR97883_c | (S)-3-Hydroxybutanoyl-CoA <-> H2O + Crotonoyl-CoA | cytosol | - | Soil802|Soil802.peg.2277 or Soil802|Soil802.peg.2450 or Soil802|Soil802.peg.288 or Soil802|Soil802.peg.3437 or Soil802|Soil802.peg.3831 | -
MNXR107898_c | R 3 Hydroxybutanoyl CoA <-> H2O + Crotonoyl-CoA | cytosol | - | Soil802|Soil802.peg.2661 | -
MNXR95302_c | Crotonoyl-CoA + FADH2 -> H+ + Butanoyl-CoA + FAD | cytosol | - | Soil802|Soil802.peg.2460 | -
MNXR100777_c | Butanoyl-CoA <-> Isobutyryl-CoA | cytosol | - | Soil802|Soil802.peg.2507 and Soil802|Soil802.peg.2593 | -
MNXR95362_c | O2 + 2 Isobutyryl-CoA -> 2 H2O + 2 2-Methylprop-2-enoyl-CoA | cytosol | - | Soil802|Soil802.peg.2460 | -
MNXR138263_c | H2O + 2-Methylprop-2-enoyl-CoA -> (S)-3-Hydroxyisobutyryl-CoA | cytosol | - | - | -
MNXR137943_c | H2O + (S)-3-Hydroxyisobutyryl-CoA -> H+ + CoA + 3-Hydroxy-2-methylpropanoate | cytosol | - | - | -
MNXR100633_c | 3-Hydroxy-2-methylpropanoate + NAD+ -> H+ + NADH + (S)-Methylmalonate semialdehyde | cytosol | - | - | -
MNXR101666_c | CoA + NAD+ + (S)-Methylmalonate semialdehyde -> NADH + CO2 + Propanoyl-CoA | cytosol | - | Soil802|Soil802.peg.985 | -
MNXR101664_c | CoA + NAD+ + Propanal <-> H+ + NADH + Propanoyl-CoA | cytosol | - | Soil802|Soil802.peg.985 | -
MNXR103100_c | ATP + Bicarbonate + Propanoyl-CoA -> H+ + ADP + (S)-Methylmalonyl-CoA + Phosphate | cytosol | - | Soil802|Soil802.peg.2459 or Soil802|Soil802.peg.3671 or Soil802|Soil802.peg.3830 | -
MNXR101656_c | H+ + (S)-Methylmalonyl-CoA -> CO2 + Propanoyl-CoA | cytosol | - | - | -
MNXR102416_c | Propanoyl-CoA + Phosphate -> CoA + Propanoyl phosphate | cytosol | - | - | -
MNXR95897_c | Propanoyl phosphate + ADP <-> Propionate (n-C3:0) + ATP | cytosol | - | Soil802|Soil802.peg.493 | -
MNXR95222_c | CoA + Propionate (n-C3:0) + ATP -> Diphosphate + AMP + Propanoyl-CoA | cytosol | - | Soil802|Soil802.peg.1108 or Soil802|Soil802.peg.1130 or Soil802|Soil802.peg.1208 | -
MNXR101662_c | CoA + 3 Oxo 2 methylpropanoate + NAD+ <-> NADH + CO2 + Propanoyl-CoA | cytosol | - | Soil802|Soil802.peg.985 | -
MNXR106752_c | CoA + ATP + Propionate <-> ADP + Propanoyl-CoA + Phosphate | cytosol | - | Soil802|Soil802.peg.1208 or Soil802|Soil802.peg.1130 or Soil802|Soil802.peg.1108 | -
MNXR119750_c | O2 + Propanoyl-CoA -> Hydrogen peroxide + Acrylyl CoA | cytosol | - | Soil802|Soil802.peg.386 | -
MNXR100691_c | 3 Hydroxypropanoyl CoA <-> H2O + Acrylyl CoA | cytosol | - | Soil802|Soil802.peg.2277 or Soil802|Soil802.peg.3502 or Soil802|Soil802.peg.288 or Soil802|Soil802.peg.3437 or Soil802|Soil802.peg.3837 or Soil802|Soil802.peg.584 | -
MNXR116626_c | 2 H2O + Acrylyl CoA -> H+ + CoA + 3-hydroxypropanoate | cytosol | - | Soil802|Soil802.peg.3831 | -
MNXR112719_c | CoA + ATP + 3-hydroxypropanoate -> Diphosphate + 3 Hydroxypropanoyl CoA + AMP | cytosol | - | Soil802|Soil802.peg.1208 | -
MNXR139177_c | 3 Hydroxypropanoyl CoA + ADP + Phosphate <-> CoA + ATP + 3-hydroxypropanoate | cytosol | - | Soil802|Soil802.peg.3834 or Soil802|Soil802.peg.251 | -
MNXR102415_c | H+ + NADPH + Acrylyl CoA -> NADP+ + Propanoyl-CoA | cytosol | - | Soil802|Soil802.peg.1265 or Soil802|Soil802.peg.1208 | -
MNXR106756_c | Pyruvate + (S)-Methylmalonyl-CoA <-> Oxaloacetate + Propanoyl-CoA | cytosol | - | Soil802|Soil802.peg.3390 | -
MNXR102487_c | Oxaloacetate + GTP -> CO2 + GDP + Phosphoenolpyruvate | cytosol | - | Soil802|Soil802.peg.1011 | -
MNXR97218_c | H2O + D-Erythrose 4-phosphate + Phosphoenolpyruvate -> 2-Dehydro-3-deoxy-D-arabino-heptonate 7-phosphate + Phosphate | cytosol | - | Soil802|Soil802.peg.218 | -
MNXR97447_c | 2-Dehydro-3-deoxy-D-arabino-heptonate 7-phosphate -> 3-Dehydroquinate + Phosphate | cytosol | - | Soil802|Soil802.peg.2910 | -
MNXR97449_c | 3-Dehydroquinate -> H2O + 3-Dehydroshikimate | cytosol | - | Soil802|Soil802.peg.3661 | -
MNXR104378_c | H+ + NADPH + 3-Dehydroshikimate -> NADP+ + Shikimate | cytosol | - | Soil802|Soil802.peg.2914 or Soil802|Soil802.peg.2910 | -
MNXR104379_c | ATP + Shikimate -> H+ + Shikimate 5-phosphate + ADP | cytosol | - | Soil802|Soil802.peg.2911 | -
MNXR103226_c | Shikimate 5-phosphate + Phosphoenolpyruvate <-> 5-O-(1-Carboxyvinyl)-3-phosphoshikimate + Phosphate | cytosol | - | Soil802|Soil802.peg.1881 | -
MNXR96709_c | 5-O-(1-Carboxyvinyl)-3-phosphoshikimate -> Chorismate + Phosphate | cytosol | - | Soil802|Soil802.peg.2912 | -
MNXR95440_c | Chorismate + L-Glutamine -> 4-amino-4-deoxychorismate + L-Glutamate | cytosol | - | Soil802|Soil802.peg.368 or (Soil802|Soil802.peg.368 and Soil802|Soil802.peg.776) | -
MNXR95436_c | 4-amino-4-deoxychorismate -> H+ + Pyruvate + 4-Aminobenzoate | cytosol | - | Soil802|Soil802.peg.369 | -
MNXR97394_c | Pyruvate + L-Aspartate 4-semialdehyde -> H+ + 2 H2O + 2,3-Dihydrodipicolinate | cytosol | - | Soil802|Soil802.peg.3167 | -
MNXR138232_c | H+ + NADPH + 2,3-Dihydrodipicolinate -> NADP+ + 2,3,4,5-Tetrahydrodipicolinate | cytosol | - | Soil802|Soil802.peg.3175 | -
MNXR138858_c | H2O + Succinyl-CoA + 2,3,4,5-Tetrahydrodipicolinate -> CoA + N-Succinyl-2-L-amino-6-oxoheptanedioate | cytosol | - | Soil802|Soil802.peg.3512 | -
MNXR104301_c | N-Succinyl-LL-2,6-diaminoheptanedioate + 2-Oxoglutarate <-> N-Succinyl-2-L-amino-6-oxoheptanedioate + L-Glutamate | cytosol | - | Soil802|Soil802.peg.2100 or Soil802|Soil802.peg.3516 | -
MNXR104806_c | CoA + N-Succinyl-2-L-amino-6-oxoheptanedioate -> H2O + tetrahydrodipicolinate + Succinyl-CoA | cytosol | - | Soil802|Soil802.peg.3512 | -
MNXR95864_c | H2O + Acetyl-CoA + tetrahydrodipicolinate -> CoA + L-2-acetamido-6-oxoheptanedioate | cytosol | - | Soil802|Soil802.peg.4035 or Soil802|Soil802.peg.3558 | -
MNXR95434_c | L-2-acetamido-6-oxoheptanedioate + 2 L-Glutamate -> N-acetyl-L,L-2,6-diaminopimelate + 2-Oxoglutarate | cytosol | - | Soil802|Soil802.peg.2100 | -
MNXR97140_c | N-acetyl-L,L-2,6-diaminopimelate + H2O -> Acetate + LL-2,6-Diaminoheptanedioate | cytosol | - | Soil802|Soil802.peg.3289 or Soil802|Soil802.peg.2506 | -
MNXR97007_c | O-Acetyl-L-serine + Hydrogen sulfide <-> Acetate + L-Cysteine | cytosol | - | Soil802|Soil802.peg.976 or Soil802|Soil802.peg.1981 | -
MNXR134353_c | L-Cysteine + O Acetyl L homoserine <-> H+ + Acetate + Cystathionine | cytosol | - | Soil802|Soil802.peg.2025 | -
MNXR95634_c | methanethiol + O Acetyl L homoserine <-> H+ + Acetate + L-Methionine | cytosol | - | Soil802|Soil802.peg.82 | -
MNXR97007_c | O-Acetyl-L-serine + hydrogen sulfide <-> H+ + Acetate + L-Cysteine | cytosol | - | Soil802|Soil802.peg.976 | -
MNXR106436_c | CoA + Acetate + ATP <-> Acetyl-CoA + ADP + Phosphate | cytosol | - | Soil802|Soil802.peg.3834 or Soil802|Soil802.peg.251 | -
MNXR102430_c | CoA + S-Acetyldihydrolipoamide <-> Dihydrolipoamide + Acetyl-CoA | cytosol | - | - | -
MNXR100066_c | Dihydrolipoamide + NAD+ -> H+ + NADH + Lipoamide | cytosol | - | Soil802|Soil802.peg.3185 or (Soil802|Soil802.peg.2473 and Soil802|Soil802.peg.3226) | -
MNXR95657_c | H+ + Lipoamide + 2-Oxoglutarate <-> CO2 + S Succinyldihydrolipoamide | cytosol | - | - | -
MNXR95656_c | CoA + S Succinyldihydrolipoamide -> Dihydrolipoamide + Succinyl-CoA | cytosol | - | Soil802|Soil802.peg.154 | -
MNXR142209_c | Dihydrolipoamide + Isovaleryl-CoA <-> CoA + S 3 Methylbutanoyl dihydrolipoamide E | cytosol | - | Soil802|Soil802.peg.154 | -
MNXR107132_c | 4-Methyl-2-oxopentanoate + Enzyme N6-(lipoyl)lysine <-> CO2 + S 3 Methylbutanoyl dihydrolipoamide E | cytosol | - | Soil802|Soil802.peg.1358 or Soil802|Soil802.peg.1359 | -
MNXR108654_c | Isovaleryl-CoA + Enzyme N6-(dihydrolipoyl)lysine <-> CoA + S 3 Methylbutanoyl dihydrolipoamide E | cytosol | - | Soil802|Soil802.peg.154 | -
MNXR135216_c | Dihydrolipoamide + 2-Methylbutanoyl-CoA <-> CoA + S 2 Methylbutanoyl dihydrolipoamide E | cytosol | - | Soil802|Soil802.peg.154 | -
MNXR108002_c | (S)-2-Methylbutanoyl-CoA + Enzyme N6-(dihydrolipoyl)lysine <-> CoA + S 2 Methylbutanoyl dihydrolipoamide E | cytosol | - | Soil802|Soil802.peg.154 | -
MNXR108745_c | (S)-3-Methyl-2-oxopentanoate + Enzyme N6-(lipoyl)lysine <-> CO2 + S 2 Methylbutanoyl dihydrolipoamide E | cytosol | - | Soil802|Soil802.peg.1358 or Soil802|Soil802.peg.1359 | -
MNXR100741_c | L-Homoserine + Succinyl-CoA -> CoA + O-Succinyl-L-homoserine | cytosol | - | - | -
MNXR104380_c | L-Cysteine + O-Succinyl-L-homoserine -> H+ + Succinate + L-Cystathionine | cytosol | - | Soil802|Soil802.peg.2696 and Soil802|Soil802.peg.3018 | -
MNXR138828_c | O-Succinyl-L-homoserine + hydrogen sulfide <-> H+ + Succinate + L-Homocysteine | cytosol | - | Soil802|Soil802.peg.3018 | -
MNXR138591_c | 5-Methyltetrahydrofolate + L-Homocysteine -> H+ + L-Methionine + 5,6,7,8-Tetrahydrofolate | cytosol | - | Soil802|Soil802.peg.529 | -
MNXR101479_c | Hydrogen peroxide + L-Methionine -> H2O + L-Methionine Sulfoxide | cytosol | - | none (spontaneous) | -
MNXR138590_c | Hydrogen peroxide + L-Methionine -> H2O + L-methionine-R-sulfoxide | cytosol | - | none (spontaneous) | -
MNXR138594_c | L-methionine-R-sulfoxide + Reduced thioredoxin -> Oxidized thioredoxin + H2O + L-Methionine | cytosol | - | Soil802|Soil802.peg.298 or Soil802|Soil802.peg.3373 or Soil802|Soil802.peg.826 | -
MNXR141853_c | Homocysteine + 5-Methyltetrahydrofolate <-> L-Methionine + Tetrahydrofolate | cytosol | - | Soil802|Soil802.peg.529 | -
MNXR119519_c | 4-(methylsulfanyl)-2-oxobutanoate + L-Glutamine <-> 2-oxoglutaramate + L-Methionine | cytosol | - | Soil802|Soil802.peg.2100 | -
MNXR105306_c | H2O + 2-oxoglutaramate -> 2 Ammonium + 2-Oxoglutarate | cytosol | - | Soil802|Soil802.peg.1370 or Soil802|Soil802.peg.2551 | -
MNXR100291_c | H+ + 2-Oxoglutarate + L-Glutamine + NADPH -> NADP+ + 2 L-Glutamate | cytosol | - | Soil802|Soil802.peg.2845 and Soil802|Soil802.peg.2846 | -
MNXR138234_c | ATP + L-Glutamate + Dihydropteroate -> H+ + 7,8-Dihydrofolate + ADP + Phosphate | cytosol | - | Soil802|Soil802.peg.3195 | -
MNXR139012_c | NADP+ + Tetrahydrofolate <-> H+ + 7,8-Dihydrofolate + NADPH | cytosol | - | Soil802|Soil802.peg.469 or Soil802|Soil802.peg.729 or Soil802|Soil802.peg.2258 or Soil802|Soil802.peg.345 or Soil802|Soil802.peg.727 or Soil802|Soil802.peg.347 or Soil802|Soil802.peg.213 or Soil802|Soil802.peg.766 or Soil802|Soil802.peg.3169 | -
MNXR100024_c | Ammonium + ATP + L-Glutamate -> H+ + L-Glutamine + ADP + Phosphate | cytosol | - | Soil802|Soil802.peg.137 and Soil802|Soil802.peg.1996 and Soil802|Soil802.peg.2985 | -
MNXR95843_c | Chorismate + L-Glutamine -> H+ + Anthranilate + Pyruvate + L-Glutamate | cytosol | - | Soil802|Soil802.peg.1999 or Soil802|Soil802.peg.2855 or Soil802|Soil802.peg.368 | -
MNXR95842_c | Anthranilate + 5-Phospho-alpha-D-ribose 1-diphosphate <-> Diphosphate + N-(5-Phospho-D-ribosyl)anthranilate | cytosol | - | Soil802|Soil802.peg.192 or Soil802|Soil802.peg.368 | -
MNXR103156_c | N-(5-Phospho-D-ribosyl)anthranilate -> 1-(2-Carboxyphenylamino)-1-deoxy-D-ribulose 5-phosphate | cytosol | - | Soil802|Soil802.peg.2976 | -
MNXR100814_c | H+ + 1-(2-Carboxyphenylamino)-1-deoxy-D-ribulose 5-phosphate -> CO2 + H2O + C'-(3-Indolyl)-glycerol 3-phosphate | cytosol | - | Soil802|Soil802.peg.2852 | -
MNXR104343_c | L-Serine + C'-(3-Indolyl)-glycerol 3-phosphate -> H2O + Glyceraldehyde 3-phosphate + L-Tryptophan | cytosol | - | Soil802|Soil802.peg.2850 and Soil802|Soil802.peg.2851 | -
MNXR97831_c | H+ + Pyruvate + Glyceraldehyde 3-phosphate -> CO2 + 1-deoxy-D-xylulose 5-phosphate | cytosol | - | Soil802|Soil802.peg.284 | -
MNXR97830_c | H+ + NADPH + 1-deoxy-D-xylulose 5-phosphate -> 2-C-methyl-D-erythritol 4-phosphate + NADP+ | cytosol | - | Soil802|Soil802.peg.2136 | -
MNXR96807_c | H+ + 2-C-methyl-D-erythritol 4-phosphate + CTP -> Diphosphate + 4-(cytidine 5'-diphospho)-2-C-methyl-D-erythritol | cytosol | - | Soil802|Soil802.peg.1604 | -